Pentose and glucuronate interconversions in Ralstonia mannitolilytica
Subsystem of KBase model GCF_000954135.1, a genome-scale metabolic model of Ralstonia mannitolilytica. It holds 6 reactions and 5 genes.
The model file names no subsystems; reactions are grouped by the subsystem or pathway that their identifiers have in BiGG, VMH, KEGG or MetaCyc, so a group may be only a fragment of its pathway.

1. D-arabinitol:NAD 4-oxidoreductase (rxn03883_c0), EC 1.1.1.11
   NAD + D-Lyxitol <=> NADH + H+ + D-Lyxulose  (cytosol)
   Genes: dalD [TK49_RS21080]

2. ATP:D-xylulose 5-phosphotransferase (rxn01199_c0), EC 2.7.1.17
   ATP + D-Lyxulose <=> ADP + H+ + D-Xylulose5-phosphate  (cytosol)
   Genes: xylB [TK49_RS21075]

3. D-xylose:NAD+ 1-oxidoreductase (rxn01041_c0), EC 1.1.1.121, 1.1.1.175
   NAD + Xylose <=> NADH + H+ + D-Xylonolactone  (cytosol)
   Genes: xylB [TK49_RS20865]

4. D-Xylonolactone lactonohydrolase (rxn01751_c0), EC 3.1.1.68
   H2O + D-Xylonolactone => H+ + D-Xylonate  (cytosol)
   Genes: TK49_RS20870

5. D-Xylonate hydro-lyase (rxn01753_c0), EC 4.2.1.82
   D-Xylonate => H2O + 2-Dehydro-3-deoxy-D-xylonate  (cytosol)
   Genes: TK49_RS20890

6. UTP:alpha-D-glucose-1-phosphate uridylyltransferase (rxn00213_c0), EC 2.7.7.9
   UTP + Glucose-1-phosphate <=> PPi + UDP-glucose  (cytosol)
   Genes: galU [TK49_RS14635]